Bifidobacterium longum infantis ATCC 15697 (SysBioengLab/iLR578): Valine, leucine, and isoleucine metabolism
Organism: Bifidobacterium longum subsp. infantis
15 reactions and 9 genes.

1. 3-methyl-2-oxobutanoate synthase, EC 2.3.3.13, 4.1.3.12
   3-Carboxy-3-hydroxy-4-methylpentanoate + CoA + H+ <=> 3-methyl-2-oxobutanoate + Acetyl-CoA + H2O  (cytosol)
   Genes: Blon_0170

2. Valine Transaminase, EC 2.6.1.42, 2.6.1.6
   2-Oxoglutarate + L-valine <=> 3-methyl-2-oxobutanoate + L-glutamate(1-)  (cytosol)
   Genes: Blon_1574
   KEGG R01214

3. Isoleucine Transaminase, EC 2.6.1.42
   2-Oxoglutarate + L-isoleucine <=> 3-methyl-2-oxopentanoate + L-glutamate(1-)  (cytosol)
   Genes: Blon_1574
   KEGG R02199

4. Leucine Transaminase, EC 2.6.1.42, 2.6.1.6, 2.6.1.67
   2-Oxoglutarate + L-leucine <=> 4-methyl-2-oxopentanoate + L-glutamate(1-)  (cytosol)
   Genes: Blon_1574
   KEGG R01090

5. dihydroxy-acid dehydratase (2,3-dihydroxy-3-methylbutanoate), EC 4.2.1.9
   (R)-2,3-Dihydroxy-3-methylbutanoate => 3-methyl-2-oxobutanoate + H2O  (cytosol)
   Genes: Blon_2134
   KEGG R04441

6. 3-isopropylmalate dehydrogenase (EC 1.1.1.85)
   3-Carboxy-2-hydroxy-4-methylpentanoate + NAD+ <=> 3-Carboxy-4-methyl-2-oxopentanoate + H+ + NADH  (cytosol)
   Genes: Blon_2070

7. 2-Oxo-4-methyl-3-carboxypentanoate decarboxylation, EC 1.1.1.85
   3-Carboxy-4-methyl-2-oxopentanoate + H+ => 4-methyl-2-oxopentanoate + CO2  (cytosol)
   KEGG R01652

8. ketol-acid reductoisomerase (2,3-dihydroxy-3-methylbutanoate), EC 1.1.1.86
   (R)-2,3-Dihydroxy-3-methylbutanoate + NADP+ <=> (S)-2-Acetolactate + H+ + NADPH  (cytosol)
   Genes: Blon_0131 or Blon_0136
   KEGG R04439

9. 2-Acetolactate pyruvate-lyase (carboxylating), EC 2.2.1.6
   (S)-2-Acetolactate + Thiamine diphosphate <=> Hydroxy ethyl Thiamin diphosphate + pyruvate  (cytosol)
   Genes: Blon_0398 and Blon_0399

10. (S)-2-Aceto-2-hydroxybutanoate pyruvate-lyase (carboxylating), EC 2.2.1.6
   2-Oxobutanoate + Hydroxy ethyl Thiamin diphosphate <=> (S)-2-Aceto-2-hydroxybutanoate + Thiamine diphosphate  (cytosol)
   Genes: Blon_0398 and Blon_0399

11. ketol-acid reductoisomerase (2-Acetolactate), EC 1.1.1.86
   (S)-2-Aceto-2-hydroxybutanoate + H+ + NADPH <=> (R)-2,3-Dihydroxy-3-methylpentanoate + NADP+  (cytosol)
   Genes: Blon_0131 or Blon_0136

12. Dihydroxy-acid dehydratase (2,3-dihydroxy-3-methylpentanoate), EC 4.2.1.9
   (R)-2,3-Dihydroxy-3-methylpentanoate => 3-methyl-2-oxopentanoate + H2O  (cytosol)
   Genes: Blon_2465
   KEGG R05070

13. pyruvatethiamin diphosphate acetaldehydetransferase, EC 2.2.1.6
   H+ + pyruvate + Thiamine diphosphate => CO2 + Hydroxy ethyl Thiamin diphosphate  (cytosol)
   Genes: Blon_0398 and Blon_0399

14. Lipoamide synthase, EC 1.2.4.1
   S-Acetyldihydrolipoamide + Thiamine diphosphate => Hydroxy ethyl Thiamin diphosphate + lipoamide  (cytosol)

15. ketol-acid reductoisomerase (2,3-dihydroxy-3-methylbutanoate), EC 1.1.1.86
   (R)-2,3-Dihydroxy-3-methylbutanoate + NADP+ <=> 2-Oxo-3-hydroxyisovalerate + H+ + NADPH  (cytosol)
   Genes: Blon_0131 or Blon_0136

Genes: Blon_0170, Blon_0398, Blon_0399, Blon_2134, Blon_2465, Blon_1574, Blon_2070, Blon_0131, Blon_0136